Cardiolipin Biosynthesis CL(18:0/18:3(6Z,9Z,12Z)/20:3(5Z,8Z,11Z)/20:4(5Z,8Z,11Z,14Z)) (SMP0084645, PW085663)

Organism: Caenorhabditis elegans
Category: Metabolite Pathway / Metabolic

Summary:
Cardiolipin (CL) is an important component of the inner mitochondrial membrane where it constitutes about 20% of the total lipid composition. It is essential for the optimal function of numerous enzymes that are involved in mitochondrial energy metabolism (Wikipedia). Cardiolipin biosynthesis occurs mainly in the mitochondria, but there also exists an alternative synthesis route for CDP-diacylglycerol that takes place in the endoplasmic reticulum. This second route may supplement this pathway. All membrane-localized enzymes are coloured dark green in the image. First, dihydroxyacetone phosphate (or glycerone phosphate) from glycolysis is used by the cytosolic enzyme glycerol-3-phosphate dehydrogenase [NAD(+)] to synthesize sn-glycerol 3-phosphate. Second, the mitochondrial outer membrane enzyme glycerol-3-phosphate acyltransferase esterifies an acyl-group to the sn-1 position of sn-glycerol 3-phosphate to form 1-acyl-sn-glycerol 3-phosphate (lysophosphatidic acid or LPA). Third, the enzyme 1-acyl-sn-glycerol-3-phosphate acyltransferase converts LPA into phosphatidic acid (PA or 1,2-diacyl-sn-glycerol 3-phosphate) by esterifying an acyl-group to the sn-2 position of the glycerol backbone. PA is then transferred to the inner mitochondrial membrane to continue cardiolipin synthesis. Fourth, magnesium-dependent phosphatidate cytidylyltransferase catalyzes the conversion of PA into CDP-diacylglycerol. Fifth, CDP-diacylglycerol--glycerol-3-phosphate 3-phosphatidyltransferase synthesizes phosphatidylglycerophosphate (PGP). Sixth, phosphatidylglycerophosphatase and protein-tyrosine phosphatase dephosphorylates PGP to form phosphatidylglycerol (PG). Last, cardiolipin synthase catalyzes the synthesis of cardiolipin by transferring a phosphatidyl group from a second CDP-diacylglycerol to PG.

Proteins:
Probable glycerol-3-phosphate dehydrogenase 2 (gpdh-2, P34517); Probable cardiolipin synthase (CMP-forming) (crls-1, O01916); Uncharacterized protein (F13D11.3, Q19388); CDP-diacylglycerol--glycerol-3-phosphate 3-phosphatidyltransferase (pgs-1, Q9BL79); Phosphatidate cytidylyltransferase (cdgs-1, P53439); Putative 1-acyl-sn-glycerol-3-phosphate acyltransferase acl-1 (acl-1, Q93841); Probable glycerol-3-phosphate acyltransferase, mitochondrial (acl-6, Q22949)

Metabolites:
CDP-DG(18:0/18:3(6Z,9Z,12Z)); CDP-DG(20:3(5Z,8Z,11Z)/20:4(5Z,8Z,11Z,14Z)); CL(18:0/18:3(6Z,9Z,12Z)/20:3(5Z,8Z,11Z)/20:4(5Z,8Z,11Z,14Z)); Coenzyme A; Cytidine monophosphate; Cytidine triphosphate; Dihydroxyacetone phosphate; Glycerol 3-phosphate; Hydrogen Ion; LPA(18:0/0:0); NAD; NADH; PA(18:0/18:3(6Z,9Z,12Z)); PG(18:0/18:3(6Z,9Z,12Z)); PGP(18:0/18:3(6Z,9Z,12Z)); Phosphate; Pyrophosphate; Stearoyl-CoA; Water; gamma-Linolenoyl-CoA

Steps:
1. NADH + Dihydroxyacetone phosphate + Hydrogen Ion => NAD + Glycerol 3-phosphate; catalyst: Glycerol-3-phosphate dehydrogenase [NAD(+)], cytoplasmic (gpdh-2)
2. Stearoyl-CoA + Glycerol 3-phosphate => Coenzyme A + LPA(18:0/0:0); catalyst: Probable glycerol-3-phosphate acyltransferase, mitochondrial (acl-6)
3. LPA(18:0/0:0) + gamma-Linolenoyl-CoA => Coenzyme A + PA(18:0/18:3(6Z,9Z,12Z)); catalyst: Putative 1-acyl-sn-glycerol-3-phosphate acyltransferase acl-1 (acl-1)
4. Transport: PA(18:0/18:3(6Z,9Z,12Z)) [Mitochondrial Outer Membrane] => PA(18:0/18:3(6Z,9Z,12Z)) [Mitochondrial Inner Membrane]
5. PA(18:0/18:3(6Z,9Z,12Z)) + Cytidine triphosphate => CDP-DG(18:0/18:3(6Z,9Z,12Z)) + Pyrophosphate; catalyst: Phosphatidate cytidylyltransferase (cdgs-1); EC 2.7.7.41
6. CDP-DG(18:0/18:3(6Z,9Z,12Z)) + Glycerol 3-phosphate => Cytidine monophosphate + PGP(18:0/18:3(6Z,9Z,12Z)); catalyst: CDP-diacylglycerol--glycerol-3-phosphate 3-phosphatidyltransferase (pgs-1); EC 2.7.8.5
7. Water + PGP(18:0/18:3(6Z,9Z,12Z)) => Phosphate + PG(18:0/18:3(6Z,9Z,12Z)); catalyst: Uncharacterized protein (F13D11.3)
8. CDP-DG(20:3(5Z,8Z,11Z)/20:4(5Z,8Z,11Z,14Z)) + PG(18:0/18:3(6Z,9Z,12Z)) => Cytidine monophosphate + CL(18:0/18:3(6Z,9Z,12Z)/20:3(5Z,8Z,11Z)/20:4(5Z,8Z,11Z,14Z)); catalyst: Probable cardiolipin synthase (CMP-forming) (crls-1)

Linked pathways:
Glycolysis via Dihydroxyacetone phosphate

References:
PMID 22409430, PMID 28978773, PMID 26121959, PMID 7906398, PMID 9851916, PMID 24449268